# Metabolic pathways - Galeopterus variegatus (Sunda flying lemur) (part 7 of 15)
KEGG pathway gvr01100
Organism: Galeopterus variegatus (Sunda flying lemur) (Eukaryotes > Animals > Mammals > Dermoptera)
Projected from a reference pathway through KEGG orthologs, so not all of it need apply to this organism.

[Photorespiration (module M00532, partly present)]
(5) From the product of step 3: Glyoxylate + L-Glutamate <=> 2-Oxoglutarate + Glycine. Glycine + 2-Oxoglutarate <=> Glyoxylate + L-Glutamate (R00372, EC 2.6.1.44). Catalysed by alanine-glyoxylate transaminase / (R)-3-amino-2-methylpropionate-pyruvate transaminase: AGXT2 (103608437); alanine-glyoxylate transaminase / serine-glyoxylate transaminase / serine-pyruvate transaminase: 103610508.
* Alternative to step 5: Glyoxylate <=> Glycine. L-Alanine + Glyoxylate <=> Pyruvate + Glycine (R00369, EC 2.6.1.44). Catalysed by alanine-glyoxylate transaminase / (R)-3-amino-2-methylpropionate-pyruvate transaminase: AGXT2; alanine-glyoxylate transaminase / serine-glyoxylate transaminase / serine-pyruvate transaminase: 103610508.
(6) Glycine <=> L-Serine. Reaction R00945 (SHMT1, SHMT2), as in step 1 of module M00141.
(7) L-Serine + Glyoxylate <=> Hydroxypyruvate + Glycine (R00588, EC 2.6.1.45). Catalysed by alanine-glyoxylate transaminase / serine-glyoxylate transaminase / serine-pyruvate transaminase: 103610508.
(8) Hydroxypyruvate <=> D-Glycerate. Reaction R01388 or R01392. No gene is listed for this step.
(9) D-Glycerate <=> 3-Phospho-D-glycerate. Reaction R01514. No gene is listed for this step.
(10) From the product of step 7: Glycine <=> Ammonia. Reaction R01221 (GLDC, DLD, AMT, GCSH), as in step 4 of module M00621.

[Heme biosynthesis, bacteria, glutamyl-tRNA => coproporphyrin III => heme (module M00926, partly present)]
(1) L-Glutamyl-tRNA(Glu) <=> (S)-4-Amino-5-oxopentanoate. Reaction R04109. No gene is listed for this step.
(2) (S)-4-Amino-5-oxopentanoate <=> 5-Aminolevulinate. Reaction R02272. No gene is listed for this step.
(3) 5-Aminolevulinate <=> Porphobilinogen. Reaction R00036 (ALAD), as in step 2 of module M00868.
(4) Porphobilinogen <=> Hydroxymethylbilane. Reaction R00084 (HMBS), as in step 3 of module M00868.
(5) Hydroxymethylbilane <=> Uroporphyrinogen III. Reaction R03165 (UROS), as in step 4 of module M00868.
(6) Uroporphyrinogen III <=> Coproporphyrinogen III. Reaction R03197 (UROD), as in step 5 of module M00868.
(7) Coproporphyrinogen III <=> Coproporphyrin III. Coproporphyrinogen III + 3 Oxygen <=> Coproporphyrin III + 3 Hydrogen peroxide (R04178, EC 1.3.3.15). Catalysed by protoporphyrinogen/coproporphyrinogen III oxidase: PPOX.
(8) Coproporphyrin III <=> Fe-coproporphyrin III. Fe-coproporphyrin III + 2 H+ <=> Coproporphyrin III + Fe2+ (R11329, EC 4.99.1.9). Catalysed by protoporphyrin/coproporphyrin ferrochelatase: FECH.
(9) Fe-coproporphyrin III <=> Heme. Reaction R11522. No gene is listed for this step.

[C21-Steroid hormone biosynthesis, progesterone => cortisol/cortisone (module M00109, partly present)]
(1) Progesterone <=> 17alpha-Hydroxyprogesterone. Progesterone + [Reduced NADPH---hemoprotein reductase] + Oxygen <=> 17alpha-Hydroxyprogesterone + [Oxidized NADPH---hemoprotein reductase] + H2O (R02211, EC 1.14.14.19). Catalysed by steroid 17alpha-monooxygenase / 17alpha-hydroxyprogesterone deacetylase: 103596172.
(2) 17alpha-Hydroxyprogesterone <=> 11-Deoxycortisol. 17alpha-Hydroxyprogesterone + [Reduced NADPH---hemoprotein reductase] + Oxygen <=> 11-Deoxycortisol + [Oxidized NADPH---hemoprotein reductase] + H2O (R03326, EC 1.14.14.16). Catalysed by steroid 21-monooxygenase: 103592340.
(3) 11-Deoxycortisol <=> Cortisol. 11-Deoxycortisol + 2 Reduced ferredoxin + Oxygen + 2 H+ <=> Cortisol + 2 Oxidized ferredoxin + H2O (R02843, EC 1.14.15.4). Catalysed by steroid 11beta-monooxygenase / corticosterone 18-monooxygenase: 103599088, 103604864, 103604866.
(4) Cortisol <=> Cortisone. Cortisol + NAD+ <=> Cortisone + NADH + H+ (R02834, EC 1.1.1.-). Catalysed by corticosteroid 11-beta-dehydrogenase isozyme 2: HSD11B2 (103586493). Alternatively: Cortisol + NADP+ <=> Cortisone + NADPH + H+ (R02836, EC 1.1.1.146). Catalysed by corticosteroid 11-beta-dehydrogenase isozyme 1: HSD11B1L (103590764), HSD11B1 (103598263).

[NAD biosynthesis, aspartate => quinolinate => NAD (module M00115, partly present)]
(1) L-Aspartate <=> Iminoaspartate. L-Aspartate + NAD+ <=> Iminoaspartate + NADH + H+ (R07410, EC 1.4.1.21). Catalysed by aspartate dehydrogenase: ASPDH (103593091). Alternatively: L-Aspartate + NADP+ <=> Iminoaspartate + NADPH + H+ (R07407, EC 1.4.1.21). Catalysed by aspartate dehydrogenase: ASPDH.
(2) Iminoaspartate <=> Quinolinate. Reaction R04292. No gene is listed for this step.
(3) Quinolinate <=> Nicotinate D-ribonucleotide. Reaction R03348 (QPRT), as in step 7 of module M00912.
(4) Nicotinate D-ribonucleotide <=> Deamino-NAD+. Reaction R03005 (NMNAT2, NMNAT1, NMNAT3), as in step 8 of module M00912.
(5) Deamino-NAD+ <=> NAD+. Reaction R00257 (NADSYN1), as in step 9 of module M00912.

[Pyrimidine degradation, uracil => beta-alanine, thymine => 3-aminoisobutanoate (module M00046, partly present)]
(1) Uracil <=> 5,6-Dihydrouracil. Reaction R00978 or R00977. No gene is listed for this step.
(2) 5,6-Dihydrouracil <=> 3-Ureidopropionate. 5,6-Dihydrouracil + H2O <=> 3-Ureidopropionate (R02269, EC 3.5.2.2). Catalysed by dihydropyrimidinase: DPYS (103594097).
(3) 3-Ureidopropionate <=> beta-Alanine. 3-Ureidopropionate + H2O <=> beta-Alanine + CO2 + Ammonia (R00905, EC 3.5.1.6). Catalysed by beta-ureidopropionase: UPB1 (103591931).
(4) New starting compound: Thymine <=> (R)-5,6-Dihydrothymine. Reaction R01415 or R11026. No gene is listed for this step.
(5) (R)-5,6-Dihydrothymine <=> (R)-3-Ureidoisobutyrate. (R)-5,6-Dihydrothymine + H2O <=> (R)-3-Ureidoisobutyrate (R03055, EC 3.5.2.2). Catalysed by dihydropyrimidinase: DPYS.
(6) (R)-3-Ureidoisobutyrate <=> (R)-3-Amino-2-methylpropanoate. (R)-3-Ureidoisobutyrate + H2O <=> (R)-3-Amino-2-methylpropanoate + CO2 + Ammonia (R04666, EC 3.5.1.6). Catalysed by beta-ureidopropionase: UPB1.

[Lipoic acid biosynthesis, plants and bacteria, octanoyl-ACP => dihydrolipoyl-E2/H (module M00881, partly present)]
(1) Octanoyl-[acp] <=> [Lipoyl-carrier protein E2]-N6-octanoyl-L-lysine. Octanoyl-[acp] + Lipoyl-carrier protein E2 <=> [Lipoyl-carrier protein E2]-N6-octanoyl-L-lysine + Acyl-carrier protein (R12427, EC 2.3.1.181). Catalysed by lipoyltransferase 1: LIPT1, 103606894.
(2) [Lipoyl-carrier protein E2]-N6-octanoyl-L-lysine <=> Enzyme N6-(dihydrolipoyl)lysine. [Lipoyl-carrier protein E2]-N6-octanoyl-L-lysine + [Fe-S] cluster scaffold protein carrying a [4Fe-4S]2+ cluster + 2 S-Adenosyl-L-methionine + 2 Reduced [2Fe-2S] ferredoxin + 8 H+ <=> Enzyme N6-(dihydrolipoyl)lysine + [Fe-S] cluster scaffold protein + 2 Hydrogen sulfide + 4 Fe2+ + 2 L-Methionine + 2 5'-Deoxyadenosine + 2 Oxidized [2Fe-2S] ferredoxin (R12423, EC 2.8.1.8). Catalysed by lipoyl synthase: LIAS.
(3) From the substrate of step 1: Octanoyl-[acp] <=> [Glycine cleavage system H]-N6-octanoyl-L-lysine. Reaction R12428 (LIPT2), as in step 1 of module M00883.
(4) [Glycine cleavage system H]-N6-octanoyl-L-lysine <=> Dihydrolipoylprotein. Reaction R12424 (LIAS), as in step 2 of module M00883.

[Glycosaminoglycan biosynthesis, linkage tetrasaccharide (module M00057, partly present)]
(1) [Protein]-L-serine <=> (Xyl)1 (Ser)1. UDP-D-xylose + [Protein]-L-serine <=> UDP + G00154 (R05925, EC 2.4.2.26). Catalysed by protein xylosyltransferase: XYLT1 (103591040), XYLT2 (103601331).
(2) (Xyl)1 (Ser)1 <=> (Gal)1 (Xyl)1 (Ser)1. UDP-D-galactose + G00154 <=> UDP + G00155 (R05926, EC 2.4.1.133). Catalysed by xylosylprotein 4-beta-galactosyltransferase: B4GALT7 (103589032).
(3) (Gal)1 (Xyl)1 (Ser)1 <=> (Gal)2 (Xyl)1 (Ser)1. Reaction R05927. No gene is listed for this step.
(4) (Gal)2 (Xyl)1 (Ser)1 <=> (Gal)2 (GlcA)1 (Xyl)1 (Ser)1. UDP-D-glucuronate + G00156 <=> UDP + G00157 (R05928, EC 2.4.1.135). Catalysed by galactosylgalactosylxylosylprotein 3-beta-glucuronosyltransferase 3: B3GAT3 (103591081).

[Phosphatidylethanolamine (PE) biosynthesis, PA => PS => PE (module M00093, partly present)]
(1) Phosphatidate <=> CDP-diacylglycerol. CTP + Phosphatidate <=> Diphosphate + CDP-diacylglycerol (R01799, EC 2.7.7.41). Catalysed by phosphatidate cytidylyltransferase: CDS1 (103591510), CDS2 (103606081).
(2) CDP-diacylglycerol <=> Phosphatidylserine. Reaction R01800. No gene is listed for this step.
(3) Phosphatidylserine <=> Phosphatidylethanolamine. Phosphatidylserine <=> Phosphatidylethanolamine + CO2 (R02055, EC 4.1.1.65). Catalysed by phosphatidylserine decarboxylase: PISD (103585456).

[Further reactions]
* Obtusifoliol <=> 4alpha-Methyl-5alpha-ergosta-8,14,24(28)-trien-3beta-ol. Obtusifoliol + 3 [Reduced NADPH---hemoprotein reductase] + 3 Oxygen <=> 4alpha-Methyl-5alpha-ergosta-8,14,24(28)-trien-3beta-ol + Formate + 3 [Oxidized NADPH---hemoprotein reductase] + 4 H2O (R05731, EC 1.14.14.154). Catalysed by sterol 14alpha-demethylase: 103590031.
* 4alpha-Methyl-5alpha-ergosta-8,14,24(28)-trien-3beta-ol <=> 4alpha-Methylfecosterol. 4alpha-Methyl-5alpha-ergosta-8,14,24(28)-trien-3beta-ol + NADPH + H+ <=> 4alpha-Methylfecosterol + NADP+ (R07483, EC 1.3.1.70). Catalysed by Delta14-sterol reductase: TM7SF2.
* 4alpha-Methylfecosterol <=> 24-Methylenelophenol (R07484, EC 5.3.3.5). Catalysed by cholestenol Delta-isomerase: EBP.
* Delta7-Avenasterol <=> 5-Dehydroavenasterol. Delta7-Avenasterol + 2 Ferrocytochrome b5 + Oxygen + 2 H+ <=> 5-Dehydroavenasterol + 2 Ferricytochrome b5 + 2 H2O (R07486, EC 1.14.19.20). Catalysed by Delta7-sterol 5-desaturase: SC5D.
* 5-Dehydroavenasterol <=> Isofucosterol (R07487, EC 1.3.1.21). Catalysed by 7-dehydrocholesterol reductase: DHCR7.
* Isofucosterol <=> beta-Sitosterol. Isofucosterol + NADPH + H+ <=> beta-Sitosterol + NADP+ (R07488, EC 1.3.1.-). Catalysed by Delta24-sterol reductase: DHCR24.
* Episterol <=> 5-Dehydroepisterol. Episterol + 2 Ferrocytochrome b5 + Oxygen + 2 H+ <=> 5-Dehydroepisterol + 2 Ferricytochrome b5 + 2 H2O (R07491, EC 1.14.19.20). Catalysed by Delta7-sterol 5-desaturase: SC5D.
* 5-Dehydroepisterol <=> 24-Methylenecholesterol (R07492, EC 1.3.1.21). Catalysed by 7-dehydrocholesterol reductase: DHCR7.
* 24-Methylenecholesterol <=> Campesterol. 24-Methylenecholesterol + NADPH + H+ <=> Campesterol + NADP+ (R07493, EC 1.3.1.-). Catalysed by Delta24-sterol reductase: DHCR24.
* (3S)-Citramalyl-CoA <=> Acetyl-CoA + Pyruvate (R00237, EC 4.1.3.25). Catalysed by (S)-citramalyl-CoA lyase: CLYBL (103610714).
* OPC8-CoA <=> trans-2-Enoyl-OPC8-CoA. OPC8-CoA + FAD <=> trans-2-Enoyl-OPC8-CoA + FADH2 (R07888, EC 1.3.3.6). Catalysed by acyl-CoA oxidase: ACOX1, ACOX3.
* 3-Oxo-OPC8-CoA <=> OPC6-CoA. OPC6-CoA + Acetyl-CoA <=> CoA + 3-Oxo-OPC8-CoA (R07891, EC 2.3.1.16). Catalysed by acetyl-CoA acyltransferase 1: ACAA1.
* OPC6-CoA <=> trans-2-Enoyl-OPC6-CoA. OPC6-CoA + FAD <=> trans-2-Enoyl-OPC6-CoA + FADH2 (R07892, EC 1.3.3.6). Catalysed by acyl-CoA oxidase: ACOX1, ACOX3.
* 3-Oxo-OPC6-CoA <=> OPC4-CoA. OPC4-CoA + Acetyl-CoA <=> CoA + 3-Oxo-OPC6-CoA (R07895, EC 2.3.1.16). Catalysed by acetyl-CoA acyltransferase 1: ACAA1.
* OPC4-CoA <=> trans-2-Enoyl-OPC4-CoA. OPC4-CoA + FAD <=> trans-2-Enoyl-OPC4-CoA + FADH2 (R07896, EC 1.3.3.6). Catalysed by acyl-CoA oxidase: ACOX1, ACOX3.
* 3-Oxo-OPC4-CoA <=> (+)-7-Isojasmonic acid CoA. (+)-7-Isojasmonic acid CoA + Acetyl-CoA <=> CoA + 3-Oxo-OPC4-CoA (R07899, EC 2.3.1.16). Catalysed by acetyl-CoA acyltransferase 1: ACAA1.
* Pyruvate <=> Oxaloacetate. ATP + Pyruvate + HCO3- <=> ADP + Orthophosphate + Oxaloacetate (R00344, EC 6.4.1.1). Catalysed by pyruvate carboxylase: PC (103605408).
* Citrate <=> Acetyl-CoA. ATP + Citrate + CoA <=> ADP + Orthophosphate + Acetyl-CoA + Oxaloacetate (R00352, EC 2.3.3.8). Catalysed by ATP citrate (pro-S)-lyase: ACLY (103589186), 103608574.
* (2S)-Ethylmalonyl-CoA <=> (2R)-Ethylmalonyl-CoA (R09979, EC 5.1.99.1). Catalysed by methylmalonyl-CoA/ethylmalonyl-CoA epimerase: MCEE.
* 2-Oxoglutarate <=> L-Glutamate. L-Glutamate + NADP+ + H2O <=> 2-Oxoglutarate + Ammonia + NADPH + H+ (R00248, EC 1.4.1.3). Catalysed by glutamate dehydrogenase (NAD(P)+): GLUD1 (103588586).
* D-Erythrose 4-phosphate + Glycerone phosphate <=> Sedoheptulose 1,7-bisphosphate. Sedoheptulose 1,7-bisphosphate <=> Glycerone phosphate + D-Erythrose 4-phosphate (R01829, EC 4.1.2.13). Catalysed by fructose-bisphosphate aldolase, class I: ALDOC, ALDOA, ALDOB.
* 3-Methyl-2-oxobutanoic acid <=> L-Valine. L-Valine + 2-Oxoglutarate <=> 3-Methyl-2-oxobutanoic acid + L-Glutamate (R01214, EC 2.6.1.42). Catalysed by branched-chain amino acid aminotransferase: BCAT2, BCAT1.
* (S)-3-Methyl-2-oxopentanoic acid <=> L-Isoleucine. L-Isoleucine + 2-Oxoglutarate <=> (S)-3-Methyl-2-oxopentanoic acid + L-Glutamate (R02199, EC 2.6.1.42). Catalysed by branched-chain amino acid aminotransferase: BCAT2, BCAT1.
* D-Glycerate <=> 2-Phospho-D-glycerate. D-Glycerate + ATP <=> 2-Phospho-D-glycerate + ADP (R08572, EC 2.7.1.165). Catalysed by glycerate 2-kinase: GLYCTK (103590343).
* L-Glutamate <=> L-Glutamyl-tRNA(Glu). tRNA(Glu) + L-Glutamate + ATP <=> L-Glutamyl-tRNA(Glu) + Diphosphate + AMP (R05578, EC 6.1.1.17). Catalysed by glutamyl-tRNA synthetase: EARS2 (103586919); bifunctional glutamyl/prolyl-tRNA synthetase: EPRS1 (103603328).
* Malonyl-[acp] methyl ester <=> 3-Ketoglutaryl-[acp] methyl ester. Malonyl-[acp] methyl ester + Malonyl-[acyl-carrier protein] <=> 3-Ketoglutaryl-[acp] methyl ester + CO2 + Acyl-carrier protein (R10115, EC 2.3.1.179). Catalysed by 3-oxoacyl-[acyl-carrier-protein] synthase II: OXSM.
* Glutaryl-[acp] methyl ester <=> 3-Ketopimeloyl-[acp] methyl ester. Glutaryl-[acp] methyl ester + Malonyl-[acyl-carrier protein] <=> 3-Ketopimeloyl-[acp] methyl ester + CO2 + Acyl-carrier protein (R10119, EC 2.3.1.179). Catalysed by 3-oxoacyl-[acyl-carrier-protein] synthase II: OXSM.
* Dodecanoyl-[acyl-carrier protein] <=> Dodecanoic acid. Dodecanoyl-[acyl-carrier protein] + H2O <=> Acyl-carrier protein + Dodecanoic acid (R04014, EC 3.1.2.21). Catalysed by medium-chain acyl-[acyl-carrier-protein] hydrolase: OLAH (103608020).
* Uridine <=> alpha-D-Ribose 1-phosphate. Uridine + Orthophosphate <=> Uracil + alpha-D-Ribose 1-phosphate (R01876, EC 2.4.2.3). Catalysed by uridine phosphorylase: UPP1 (103603316), 103607657.
* Riboflavin <=> FMN. ATP + Riboflavin <=> ADP + FMN (R00549, EC 2.7.1.26). Catalysed by riboflavin kinase: RFK (103609464).
* FMN <=> FAD. ATP + FMN <=> Diphosphate + FAD (R00161, EC 2.7.7.2). Catalysed by FAD synthetase: FLAD1 (103608240).
* 5-Methoxy-2-methyl-3-(all-trans-polyprenyl)benzene-1,4-diol <=> 3-Demethylubiquinol. 5-Methoxy-2-methyl-3-(all-trans-polyprenyl)benzene-1,4-diol + Reduced acceptor + Oxygen <=> 3-Demethylubiquinol + Acceptor + H2O (R12067, EC 1.14.99.60). Catalysed by 3-demethoxyubiquinol 3-hydroxylase: 103584555, COQ7.
* L-Cystathionine <=> L-Homocysteine. L-Cystathionine + H2O <=> L-Homocysteine + Ammonia + Pyruvate (R01286, EC 4.4.1.13). Catalysed by kynurenine---oxoglutarate transaminase / cysteine-S-conjugate beta-lyase / glutamine---phenylpyruvate transaminase: KYAT1 (103596087), KYAT3 (103600685).
* L-Homocysteine <=> L-Methionine. 5-Methyltetrahydrofolate + L-Homocysteine <=> Tetrahydrofolate + L-Methionine (R00946, EC 2.1.1.13). Catalysed by 5-methyltetrahydrofolate--homocysteine methyltransferase: MTR (103591029).
* Cob(II)yrinate a,c diamide <=> Adenosyl cobyrinate a,c diamide. 2 ATP + 2 Cob(II)yrinate a,c diamide + [Reduced NADPH---hemoprotein reductase] <=> 2 Triphosphate + 2 Adenosyl cobyrinate a,c diamide + [Oxidized NADPH---hemoprotein reductase] (R12184, EC 2.5.1.17). Catalysed by cob(I)alamin adenosyltransferase: MMAB (103599374).
* 5-Carboxy-2-pentenoyl-CoA <=> (3S)-3-Hydroxyadipyl-CoA. 5-Carboxy-2-pentenoyl-CoA + H2O <=> (3S)-3-Hydroxyadipyl-CoA (R06942, EC 4.2.1.17). Catalysed by enoyl-CoA hydratase: ECHS1; enoyl-CoA hydratase / 3-hydroxyacyl-CoA dehydrogenase / 3,2-trans-enoyl-CoA isomerase: EHHADH; enoyl-CoA hydratase / long-chain 3-hydroxyacyl-CoA dehydrogenase: HADHA.
* (3S)-3-Hydroxyadipyl-CoA <=> 3-Oxoadipyl-CoA. (3S)-3-Hydroxyadipyl-CoA + NAD+ <=> 3-Oxoadipyl-CoA + NADH + H+ (R06941, EC 1.1.1.35). Catalysed by 3-hydroxyacyl-CoA dehydrogenase: HADH; enoyl-CoA hydratase / 3-hydroxyacyl-CoA dehydrogenase / 3,2-trans-enoyl-CoA isomerase: EHHADH.
* D-Fructose 6-phosphate <=> D-Mannose 6-phosphate. D-Mannose 6-phosphate <=> D-Fructose 6-phosphate (R00772, EC 5.3.1.8). Catalysed by mannose-6-phosphate isomerase: MPI (103603974).
* L-Galactose <=> L-Galactono-1,4-lactone. L-Galactose + NAD+ <=> L-Galactono-1,4-lactone + NADH + H+ (R07675, EC 1.1.1.122). Catalysed by D-threo-aldose 1-dehydrogenase: HSD17B14 (103587756).
* Oxaloacetate <=> L-Aspartate. L-Aspartate + 2-Oxoglutarate <=> Oxaloacetate + L-Glutamate (R00355, EC 2.6.1.1). Catalysed by aspartate aminotransferase, cytoplasmic: GOT1, GOT1L1; aspartate aminotransferase, mitochondrial: GOT2.
* Pyruvate <=> L-Alanine. L-Alanine + 2-Oxoglutarate <=> Pyruvate + L-Glutamate (R00258, EC 2.6.1.2). Catalysed by alanine transaminase: GPT (103589711), GPT2 (103602125).
* L-Glutamate <=> N-Acetyl-L-glutamate. Acetyl-CoA + L-Glutamate <=> CoA + N-Acetyl-L-glutamate (R00259, EC 2.3.1.1). Catalysed by N-acetylglutamate synthase: NAGS (103591842).
* 7,8-Dihydroneopterin 3'-triphosphate <=> 6-Carboxy-5,6,7,8-tetrahydropterin. 7,8-Dihydroneopterin 3'-triphosphate + H2O <=> 6-Carboxy-5,6,7,8-tetrahydropterin + Acetaldehyde + Triphosphate (R09959, EC 4.1.2.50). Catalysed by 6-pyruvoyltetrahydropterin/6-carboxytetrahydropterin synthase: PTS.
* Acetate <=> Acetyl-CoA. ATP + Acetate + CoA <=> AMP + Diphosphate + Acetyl-CoA (R00235, EC 6.2.1.1). Catalysed by acetyl-CoA synthetase: ACSS2 (103589308), 103599465, 103607534.
* 2-Oxo-3-hydroxy-4-phosphobutanoate <=> O-Phospho-4-hydroxy-L-threonine. O-Phospho-4-hydroxy-L-threonine + 2-Oxoglutarate <=> 2-Oxo-3-hydroxy-4-phosphobutanoate + L-Glutamate (R05085, EC 2.6.1.52). Catalysed by phosphoserine aminotransferase: PSAT1.
* Pyridoxine phosphate <=> Pyridoxal phosphate. Pyridoxine phosphate + Oxygen <=> Hydrogen peroxide + Pyridoxal phosphate (R00278, EC 1.4.3.5). Catalysed by pyridoxamine 5'-phosphate oxidase: PNPO (103606928).
* Thiamin monophosphate <=> Thiamine. Thiamin monophosphate + H2O <=> Thiamine + Orthophosphate (R02135, EC 3.1.3.1, 3.1.3.2). Catalysed by alkaline phosphatase: 103582266, ALPL; low molecular weight phosphotyrosine protein phosphatase: ACP1 (103600140).
* Thiamine <=> Thiamin diphosphate. ATP + Thiamine <=> AMP + Thiamin diphosphate (R00619, EC 2.7.6.2). Catalysed by thiamine pyrophosphokinase: TPK1 (103603266).
* L-Tryptophan <=> Tryptamine. L-Tryptophan <=> Tryptamine + CO2 (R00685, EC 4.1.1.105, 4.1.1.28). Catalysed by aromatic-L-amino-acid/L-tryptophan decarboxylase: DDC.
* 2-trans,6-trans-Farnesal <=> Farnesoic acid. 2-trans,6-trans-Farnesal + NAD+ + H2O <=> Farnesoic acid + NADH + H+ (R08146, EC 1.2.1.3). Catalysed by aldehyde dehydrogenase (NAD+): ALDH2, ALDH16A1, ALDH1B1.
* L-Threonine <=> 2-Oxobutanoate. L-Threonine <=> 2-Oxobutanoate + Ammonia (R00996, EC 4.3.1.19). Catalysed by L-serine/L-threonine ammonia-lyase: SDS (103590366), SDSL (103590370).
* L-Cystathionine <=> L-Cysteine. L-Cystathionine + H2O <=> L-Cysteine + Ammonia + 2-Oxobutanoate (R01001, EC 4.4.1.1). Catalysed by cystathionine gamma-lyase: CTH (103605164).
* L-Tyrosine <=> Tyramine. L-Tyrosine <=> Tyramine + CO2 (R00736, EC 4.1.1.28). Catalysed by aromatic-L-amino-acid/L-tryptophan decarboxylase: DDC.
* Ammonia <=> L-Glutamine. ATP + L-Glutamate + Ammonia <=> ADP + Orthophosphate + L-Glutamine (R00253, EC 6.3.1.2). Catalysed by glutamine synthetase: GLUL (103601441), 103601826.
* (2R)-3-Sulfolactate <=> 3-Sulfopyruvate. (2R)-3-Sulfolactate + NAD+ <=> 3-Sulfopyruvate + NADH + H+ (R07136, EC 1.1.1.37). Catalysed by malate dehydrogenase: MDH1; malate dehydrogenase: MDH2.
* N-Acetylornithine <=> L-Ornithine. N-Acetylornithine + H2O <=> Acetate + L-Ornithine (R00669, EC 3.5.1.14). Catalysed by aminoacylase: ACY1 (103600712).
* L-Aspartate <=> beta-Alanine. L-Aspartate <=> beta-Alanine + CO2 (R00489, EC 4.1.1.11, 4.1.1.15). Catalysed by glutamate decarboxylase: GAD2; sulfinoalanine decarboxylase / aspartate 1-decarboxylase: GADL1 (103591906), CSAD (103592223).
* Acetoacetate <=> (R)-3-Hydroxybutanoate. (R)-3-Hydroxybutanoate + NAD+ <=> Acetoacetate + NADH + H+ (R01361, EC 1.1.1.30). Catalysed by 3-hydroxybutyrate dehydrogenase: BDH1 (103586814).
* Sarcosine <=> Glycine. Sarcosine + H2O + Oxygen <=> Glycine + Formaldehyde + Hydrogen peroxide (R00610, EC 1.5.3.1). Catalysed by sarcosine oxidase / L-pipecolate oxidase: PIPOX (103585413).
* L-Serine <=> Pyruvate. L-Serine <=> Pyruvate + Ammonia (R00220, EC 4.3.1.17, 4.3.1.19). Catalysed by L-serine/L-threonine ammonia-lyase: SDS, SDSL.
* Spermine <=> 3-Aminopropanal. Spermine + Oxygen + H2O <=> Spermidine + 3-Aminopropanal + Hydrogen peroxide (R09076, EC 1.5.3.16). Catalysed by spermine oxidase: SMOX (103605181).
* 3-Aminopropanal <=> beta-Alanine. 3-Aminopropanal + NAD+ + H2O <=> beta-Alanine + NADH + H+ (R00904, EC 1.2.1.3, 1.2.1.5). Catalysed by aldehyde dehydrogenase (NAD+): ALDH2, ALDH16A1, ALDH1B1; aldehyde dehydrogenase (NAD(P)+): ALDH3B1 (103597993), 103598000; aldehyde dehydrogenase family 9 member A1: ALDH9A1; aldehyde dehydrogenase family 7 member A1: ALDH7A1.
* Caffeine <=> 1,7-Dimethylxanthine. Caffeine + NADPH + Oxygen + H+ <=> 1,7-Dimethylxanthine + NADP+ + Formaldehyde + H2O (R07939, EC 1.14.14.1). Catalysed by cytochrome P450 family 1 subfamily A2: 103588056.
* dTDP-glucose <=> dTDP-4-oxo-6-deoxy-D-glucose. dTDP-glucose <=> dTDP-4-oxo-6-deoxy-D-glucose + H2O (R06513, EC 4.2.1.46). Catalysed by dTDP-glucose 4,6-dehydratase: TGDS (103589525).
* N-Acetyl-alpha-D-galactosamine 1-phosphate <=> UDP-N-acetyl-D-galactosamine. UTP + N-Acetyl-alpha-D-galactosamine 1-phosphate <=> Diphosphate + UDP-N-acetyl-D-galactosamine (R10183, EC 2.7.7.83). Catalysed by UDP-N-acetylglucosamine/UDP-N-acetylgalactosamine diphosphorylase: UAP1L1, UAP1.
* Glycerone <=> Glycerone phosphate. ATP + Glycerone <=> ADP + Glycerone phosphate (R01011, EC 2.7.1.29). Catalysed by triose/dihydroxyacetone kinase / FAD-AMP lyase (cyclizing): TKFC (103592910).
* L-Arginine <=> Agmatine. L-Arginine <=> Agmatine + CO2 (R00566, EC 4.1.1.19). Catalysed by arginine decarboxylase: AZIN2 (103601941).
* (S)-Malate <=> Pyruvate + CO2. (S)-Malate + NADP+ <=> Pyruvate + CO2 + NADPH + H+ (R00216, EC 1.1.1.40). Catalysed by malate dehydrogenase (oxaloacetate-decarboxylating)(NADP+): ME1 (103592701), ME3 (103609979).
* Sulfate <=> Adenylyl sulfate. ATP + Sulfate <=> Diphosphate + Adenylyl sulfate (R00529, EC 2.7.7.4). Catalysed by 3'-phosphoadenosine 5'-phosphosulfate synthase: PAPSS2 (103592922), PAPSS1 (103593607).
* Adenylyl sulfate <=> 3'-Phosphoadenylyl sulfate. ATP + Adenylyl sulfate <=> ADP + 3'-Phosphoadenylyl sulfate (R00509, EC 2.7.1.25). Catalysed by 3'-phosphoadenosine 5'-phosphosulfate synthase: PAPSS2, PAPSS1.
* 2,5-Dioxopentanoate <=> 2-Oxoglutarate. 2,5-Dioxopentanoate + NADP+ + H2O <=> 2-Oxoglutarate + NADPH + H+ (R00264, EC 1.2.1.3). Catalysed by aldehyde dehydrogenase (NAD+): ALDH2, ALDH16A1, ALDH1B1.
* Phenylpyruvate <=> L-Phenylalanine. L-Phenylalanine + 2-Oxoglutarate <=> Phenylpyruvate + L-Glutamate (R00694, EC 2.6.1.1, 2.6.1.5). Catalysed by tyrosine aminotransferase: TAT; aspartate aminotransferase, cytoplasmic: GOT1, GOT1L1; aspartate aminotransferase, mitochondrial: GOT2.
* alpha-D-Glucose 6-phosphate <=> D-Glucose 1-phosphate. D-Glucose 1-phosphate <=> alpha-D-Glucose 6-phosphate (R00959, EC 5.4.2.2). Catalysed by phosphoglucomutase: 103591934; phosphoglucomutase / phosphopentomutase: PGM2 (103601930).
* L-Glutamate 5-semialdehyde <=> L-Glutamate. L-Glutamate 5-semialdehyde + NADP+ + H2O <=> L-Glutamate + NADPH + H+ (R13148, EC 1.2.1.88). Catalysed by 1-pyrroline-5-carboxylate dehydrogenase: ALDH4A1 (103604885).
* D-Mannose 6-phosphate <=> 3-Deoxy-D-glycero-D-galacto-non-2-ulopyranosonate 9-phosphate. Phosphoenolpyruvate + D-Mannose 6-phosphate + H2O <=> 3-Deoxy-D-glycero-D-galacto-non-2-ulopyranosonate 9-phosphate + Orthophosphate (R11439, EC 2.5.1.132). Catalysed by sialic acid synthase: NANS.
* 3-Deoxy-D-glycero-D-galacto-non-2-ulopyranosonate <=> CMP-3-deoxy-D-glycero-D-galacto-non-2-ulopyranosonate. CTP + 3-Deoxy-D-glycero-D-galacto-non-2-ulopyranosonate <=> Diphosphate + CMP-3-deoxy-D-glycero-D-galacto-non-2-ulopyranosonate (R11441, EC 2.7.7.92). Catalysed by N-acylneuraminate/3-deoxy-D-glycero-D-galacto-nononate cytidylyltransferase: CMAS.
* UDP-glucuronate <=> UDP-D-xylose. UDP-glucuronate <=> UDP-D-xylose + CO2 (R01384, EC 4.1.1.35). Catalysed by UDP-glucuronate decarboxylase: UXS1 (103608135).
* myo-Inositol <=> D-Glucuronate. myo-Inositol + Oxygen <=> D-Glucuronate + H2O (R01184, EC 1.13.99.1). Catalysed by inositol oxygenase: MIOX (103591317).
* N-Acetyl-D-glucosamine <=> N-Acetyl-D-glucosamine 6-phosphate. ATP + N-Acetyl-D-glucosamine <=> ADP + N-Acetyl-D-glucosamine 6-phosphate (R01201, EC 2.7.1.59). Catalysed by N-acetylglucosamine kinase: NAGK (103595690).
* L-Ornithine <=> Putrescine. L-Ornithine <=> Putrescine + CO2 (R00670, EC 4.1.1.17). Catalysed by ornithine decarboxylase: ODC1 (103600090).
* Lc3Cer <=> Paragloboside. UDP-D-galactose + Lc3Cer <=> UDP + Paragloboside (R05977, EC 2.4.1.275, 2.4.1.-). Catalysed by beta-1,4-galactosyltransferase 1: B4GALT1; beta-1,4-galactosyltransferase 2: B4GALT2; beta-1,4-galactosyltransferase 3: B4GALT3; beta-1,4-galactosyltransferase 4: B4GALT4 (103598136).
* Hexadecanoic acid <=> Palmitoyl-CoA. ATP + Hexadecanoic acid + CoA <=> AMP + Palmitoyl-CoA + Diphosphate (R01280, EC 6.2.1.3). Catalysed by long-chain-fatty-acid---CoA ligase: ACSL4 (103585646), ACSL5 (103587704), ACSL6 (103590057), ACSL1 (103605585), ACSL3 (103609293); long-chain-fatty-acid---CoA ligase: ACSBG1 (103591952), ACSBG2 (103592938), 103592948.
* Ubiquinone + NADH + H+ => Ubiquinol + NAD+. Ubiquinone + NADH + H+ + 4 H+ <=> Ubiquinol + NAD+ + 4 H+ (R11945, EC 7.1.1.2). Catalysed by NADH-ubiquinone oxidoreductase chain 1: ND1 (804978); NADH-ubiquinone oxidoreductase chain 2: ND2 (804979); NADH-ubiquinone oxidoreductase chain 3: ND3 (804971); NADH-ubiquinone oxidoreductase chain 4: ND4 (804968); NADH-ubiquinone oxidoreductase chain 4L: ND4L (804972); NADH-ubiquinone oxidoreductase chain 5: ND5 (804980); NADH-ubiquinone oxidoreductase chain 6: ND6 (804970); NADH dehydrogenase (ubiquinone) Fe-S protein 1: NDUFS1 (103607103); NADH dehydrogenase (ubiquinone) Fe-S protein 2: NDUFS2 (103596554); NADH dehydrogenase (ubiquinone) Fe-S protein 3: NDUFS3 (103600926); NADH dehydrogenase (ubiquinone) Fe-S protein 7: NDUFS7 (103586711); NADH dehydrogenase (ubiquinone) Fe-S protein 8: NDUFS8 (103597992); NADH dehydrogenase (ubiquinone) flavoprotein 1: NDUFV1 (103597995); NADH dehydrogenase (ubiquinone) flavoprotein 2: NDUFV2 (103605247), 103607466.
* Ubiquinone + Succinate <=> Ubiquinol + Fumarate (R13223, EC 1.3.5.1). Catalysed by succinate dehydrogenase (ubiquinone) flavoprotein subunit: SDHA; succinate dehydrogenase (ubiquinone) iron-sulfur subunit: SDHB.
* D-Ribose 5-phosphate <=> 5-Phospho-alpha-D-ribose 1-diphosphate. ATP + D-Ribose 5-phosphate <=> AMP + 5-Phospho-alpha-D-ribose 1-diphosphate (R01049, EC 2.7.6.1). Catalysed by ribose-phosphate pyrophosphokinase: PRPS2 (103589358), PRPS1 (103597578), 103603264.
